Phenylpropanoid biosynthesis in Helicobacter pylori R038b
Subsystem of AGORA2 Helicobacter pylori R038b, a genome-scale metabolic model of Helicobacter pylori R038b, version 2.01. It holds 4 reactions and 2 genes.
Reactions are grouped by the subsystem they have in other AGORA2 strains.

- Coniferaldehyde + H2O + NADP+ <=> Ferulate + 2 H+ + NADPH in the cytoplasm. Coniferyl aldehyde:NADP oxidoreductase, encoded by OUM_RS04060 or WP_000418371.1.
- Coniferaldehyde + H2O + NAD+ <=> Ferulate + 2 H+ + NADH in the cytoplasm. Coniferyl aldehyde:NAD oxidoreductase, encoded by WP_000418371.1 or OUM_RS04060.
- H2O + NADP+ + Sinapaldehyde <=> 2 H+ + NADPH + Sinapate in the cytoplasm. sinapoyl aldehyde:NADP oxidoreductase, encoded by OUM_RS04060 or WP_000418371.1.
- H2O + NAD+ + Sinapaldehyde <=> 2 H+ + NADH + Sinapate in the cytoplasm. sinapoyl aldehyde:NAD oxidoreductase, encoded by WP_000418371.1 or OUM_RS04060.